Genome-scale model of Yarrowia lipolytica W29 (yhong075-sketch/iyali26_gem): Inositol phosphate metabolism
Organism: Yarrowia lipolytica
68 reactions and 33 genes.

reaction | equation | compartment | EC | gene rule | PMID
R53: 4PP-IP5 depyrophosphorylation to IP6 | H2O + 4-diphospho-1D-myo-inositol pentakisphosphate ⇌ phosphate + myo-inositol hexakisphosphate | cytoplasm | 3.6.1.52, 2.7.4.24 | YALI1_B17927g [YALI1B17927g] or COBRAProtein53 [YALI1A04817g] | -
R63: 5-diphosphoinositol-1,2,3,4,6-pentakisphosphate synthase | myo-inositol hexakisphosphate + ATP → 13 H+_p+1 + ADP + 5-diphospho-1D-myo-inositol pentakisphosphate | cytoplasm | 2.7.4.21, 2.7.-.- | YALI1_F18897g [YALI1F18897g] | -
R62: 5-diphosphoinositol-1,2,3,4,6-pentakisphosphate diphosphohydrolase | H2O + 5-diphospho-1D-myo-inositol pentakisphosphate + 13 H+_p+1 → phosphate + myo-inositol hexakisphosphate | cytoplasm | 3.6.1.52 | COBRAProtein53 [YALI1A04817g] | -
R68: 5PP-IP5 pyrophosphorylation to 4,5-PP2-IP4 | 13 H+_p+1 + phosphate + 5-diphospho-1D-myo-inositol pentakisphosphate ⇌ H2O + 4,5-bis(diphospho)-1D-myo-inositol tetrakisphosphate | cytoplasm | 2.7.4.24 | YALI1_B17927g [YALI1B17927g] | -
R69: 5PP-IP5 pyrophosphorylation to 5,6-PP2-IP4 | 13 H+_p+1 + phosphate + 5-diphospho-1D-myo-inositol pentakisphosphate ⇌ H2O + 5,6-bis(diphospho)-1D-myo-inositol tetrakisphosphate | cytoplasm | 2.7.4.24 | YALI1_B17927g [YALI1B17927g] | -
R284: diphosphoinositol-1,3,4,6-tetrakisphosphate diphosphohydrolase | 3 H2O + 5,6-bis(diphospho)-1D-myo-inositol tetrakisphosphate → 6 H+_p+1 + 3 phosphate + myo-inositol 1,3,4,5,6-pentakisphosphate | cytoplasm | - | COBRAProtein53 [YALI1A04817g] | -
R285: diphosphoinositol-1,3,4,6-tetrakisphosphate synthase | 5 H+_p+1 + 2 phosphate + ATP + myo-inositol 1,3,4,5,6-pentakisphosphate → 2 H2O + ADP + 5,6-bis(diphospho)-1D-myo-inositol tetrakisphosphate | cytoplasm | 2.7.1.158, 2.7.-.- | YALI1_F18897g [YALI1F18897g] | -
R558: myo-inositol 1-phosphatase | H2O + 1D-myo-inositol 1-phosphate + 2 H+_p+1 → phosphate + myo-inositol | cytoplasm | 3.1.3.25 | YALI1_D05440g [YALI1D05440g] | -
R54: 4PP-IP5 pyrophosphorylation to 4,5-PP2-IP4 | 4-diphospho-1D-myo-inositol pentakisphosphate + ATP → 4,5-bis(diphospho)-1D-myo-inositol tetrakisphosphate + ADP | cytoplasm | 2.7.-.- | YALI1_F18897g [YALI1F18897g] | -
R72: 6PP-IP5 depyrophosphorylation to IP6 | H2O + 6-diphospho-1D-myo-inositol pentakisphosphate → phosphate + myo-inositol hexakisphosphate | cytoplasm | 3.6.1.52, 2.7.4.24 | YALI1_B17927g [YALI1B17927g] or COBRAProtein53 [YALI1A04817g] | -
R73: 6PP-IP5 pyrophosphorylation to 5,6-PP2-IP4 | ATP + 6-diphospho-1D-myo-inositol pentakisphosphate → ADP + 5,6-bis(diphospho)-1D-myo-inositol tetrakisphosphate | cytoplasm | 2.7.-.- | YALI1_F18897g [YALI1F18897g] | -
R559: myo-inositol-1-phosphate synthase | D-glucose 6-phosphate → 1D-myo-inositol 1-phosphate + 2 H+_p+1 | cytoplasm | 5.5.1.4 | YALI1_B05798g [YALI1B05798g] | -
R665: phosphatidylinositol 3-kinase | ATP + 1-phosphatidyl-1D-myo-inositol → 1-phosphatidyl-1D-myo-inositol 3-phosphate + ADP + H+_p+1 | vacuolar membrane | 2.7.1.137 | YALI1_F13097g [YALI1F13097g] or COBRAProtein584 [YALI1E40076g] | -
R7: 1-phosphatidylinositol-3-phosphate 5-kinase | 1-phosphatidyl-1D-myo-inositol 3-phosphate + ATP → 1-phosphatidyl-1D-myo-inositol 3,5-bisphosphate + ADP + H+_p+1 | vacuolar membrane | 2.7.1.150 | YALI1_E34425g [YALI1E34425g] | -
R1757: PI 3,5-P2 phosphatase | 1-phosphatidyl-1D-myo-inositol 3,5-bisphosphate + H2O → 1-phosphatidyl-1D-myo-inositol 3-phosphate + phosphate | vacuolar membrane | - | YALI1_E39248g [YALI1E39248g] and YALI1_B29562g [YALI1B29562g] | -
R1716: phosphatidylinositol 4-kinase | ATP + 1-phosphatidyl-1D-myo-inositol → ADP + H+_p+1 + 1-phosphatidyl-1D-myo-inositol 4-phosphate | vacuolar membrane | 2.7.1.67 | COBRAProtein899 [YALI1A02974g] | -
R1719: lysoPI acyltransferase, ER membrane | acyl-CoA + sn-2-acyl-1-lysophosphatidylinositol ⇌ coenzyme A + 1-phosphatidyl-1D-myo-inositol | endosomal membrane | - | YALI1_F04157g [YALI1F04157g] | -
R1740: PI 4,5-P2 phospholipase C | H2O + 1-phosphatidyl-1D-myo-inositol 4,5-bisphosphate → H+_p+1 + diglyceride + 1D-myo-inositol 1,4,5-trisphosphate | cytoplasm | 3.1.4.11 | YALI1_C05570g [YALI1C05570g] | -
R1746: PI 3-P phosphatase | H2O + 1-phosphatidyl-1D-myo-inositol 3-phosphate → phosphate + 1-phosphatidyl-1D-myo-inositol | endosomal membrane | - | YALI1_D07665g [YALI1D07665g] | -
R1747: PI 3-P phosphatase | H2O + 1-phosphatidyl-1D-myo-inositol 3-phosphate → phosphate + 1-phosphatidyl-1D-myo-inositol | Golgi membrane | - | YALI1_D07665g [YALI1D07665g] | -
R1815: inositolphosphotransferase | mannosylinositol phosphorylceramide A (C24) [Golgi apparatus] + 1-phosphatidyl-1D-myo-inositol [Golgi membrane] → inositol phosphomannosylinositol phosphoceramide A (C24) [Golgi apparatus] + diglyceride [Golgi membrane] | several | 4.6.1.13 | YALI1_E19647g [YALI1E19647g] | - Closed in the default model.
R1816: inositolphosphotransferase | mannosylinositol phosphorylceramide A (C26) [Golgi apparatus] + 1-phosphatidyl-1D-myo-inositol [Golgi membrane] → inositol phosphomannosylinositol phosphoceramide A (C26) [Golgi apparatus] + diglyceride [Golgi membrane] | several | 4.6.1.13 | YALI1_E19647g [YALI1E19647g] | - Closed in the default model.
R1817: inositolphosphotransferase | mannosylinositol phosphorylceramide B' (C24) [Golgi apparatus] + 1-phosphatidyl-1D-myo-inositol [Golgi membrane] → inositol phosphomannosylinositol phosphoceramide B' (C24) [Golgi apparatus] + diglyceride [Golgi membrane] | several | 4.6.1.13 | YALI1_E19647g [YALI1E19647g] | - Closed in the default model.
R2048: Reaction | mannosylinositol phosphorylceramide B' (C24) + 1D-myo-inositol 1-phosphate + 2 H+_p+1 ⇌ inositol phosphomannosylinositol phosphoceramide B' (C24) + H2O | Golgi apparatus | - | COBRAProtein990 [YALIUNK3] | -
R1818: inositolphosphotransferase | mannosylinositol phosphorylceramide B' (C26) [Golgi apparatus] + 1-phosphatidyl-1D-myo-inositol [Golgi membrane] → inositol phosphomannosylinositol phosphoceramide B' (C26) [Golgi apparatus] + diglyceride [Golgi membrane] | several | 4.6.1.13 | YALI1_E19647g [YALI1E19647g] | - Closed in the default model.
R1819: inositolphosphotransferase | mannosylinositol phosphorylceramide B (C24) [Golgi apparatus] + 1-phosphatidyl-1D-myo-inositol [Golgi membrane] → inositol phosphomannosylinositol phosphoceramide B (C24) [Golgi apparatus] + diglyceride [Golgi membrane] | several | 4.6.1.13 | YALI1_E19647g [YALI1E19647g] | - Closed in the default model.
R1820: inositolphosphotransferase | mannosylinositol phosphorylceramide B (C26) [Golgi apparatus] + 1-phosphatidyl-1D-myo-inositol [Golgi membrane] → inositol phosphomannosylinositol phosphoceramide B (C26) [Golgi apparatus] + diglyceride [Golgi membrane] | several | 4.6.1.13 | YALI1_E19647g [YALI1E19647g] | - Closed in the default model.
R1821: inositolphosphotransferase | mannosylinositol phosphorylceramide C (C24) [Golgi apparatus] + 1-phosphatidyl-1D-myo-inositol [Golgi membrane] → inositol phosphomannosylinositol phosphoceramide C (C24) [Golgi apparatus] + diglyceride [Golgi membrane] | several | 4.6.1.13 | YALI1_E19647g [YALI1E19647g] | - Closed in the default model.
R1822: inositolphosphotransferase | mannosylinositol phosphorylceramide C (C26) [Golgi apparatus] + 1-phosphatidyl-1D-myo-inositol [Golgi membrane] → inositol phosphomannosylinositol phosphoceramide C (C26) [Golgi apparatus] + diglyceride [Golgi membrane] | several | 4.6.1.13 | YALI1_E19647g [YALI1E19647g] | - Closed in the default model.
R1823: inositolphosphotransferase | mannosylinositol phosphorylceramide D (C24) [Golgi apparatus] + 1-phosphatidyl-1D-myo-inositol [Golgi membrane] → inositol phosphomannosylinositol phosphoceramide D (C24) [Golgi apparatus] + diglyceride [Golgi membrane] | several | 4.6.1.13 | YALI1_E19647g [YALI1E19647g] | - Closed in the default model.
R1824: inositolphosphotransferase | mannosylinositol phosphorylceramide D (C26) [Golgi apparatus] + 1-phosphatidyl-1D-myo-inositol [Golgi membrane] → inositol phosphomannosylinositol phosphoceramide D (C26) [Golgi apparatus] + diglyceride [Golgi membrane] | several | 4.6.1.13 | YALI1_E19647g [YALI1E19647g] | - Closed in the default model.
R1825: IPC synthase | ceramide-2'-(C24) [Golgi apparatus] + 1-phosphatidyl-1D-myo-inositol [Golgi membrane] → diglyceride [Golgi membrane] + inositol-P-ceramide B'-(C24) [Golgi apparatus] | several | 4.6.1.13 | YALI1_E19647g [YALI1E19647g] | - Closed in the default model.
R1826: IPC synthase | ceramide-2'-(C26) [Golgi apparatus] + 1-phosphatidyl-1D-myo-inositol [Golgi membrane] → diglyceride [Golgi membrane] + inositol-P-ceramide B'-(C26) [Golgi apparatus] | several | 4.6.1.13 | YALI1_E19647g [YALI1E19647g] | - Closed in the default model.
R1827: IPC synthase | ceramide-3-(C24) [Golgi apparatus] + 1-phosphatidyl-1D-myo-inositol [Golgi membrane] → diglyceride [Golgi membrane] + inositol-P-ceramide C-(C24) [Golgi apparatus] | several | 4.6.1.13 | YALI1_E19647g [YALI1E19647g] | - Closed in the default model.
R1828: IPC synthase | ceramide-3-(C26) [Golgi apparatus] + 1-phosphatidyl-1D-myo-inositol [Golgi membrane] → diglyceride [Golgi membrane] + inositol-P-ceramide C-(C26) [Golgi apparatus] | several | 4.6.1.13 | YALI1_E19647g [YALI1E19647g] | - Closed in the default model.
R1829: IPC synthase | ceramide-1-(C24) [Golgi apparatus] + 1-phosphatidyl-1D-myo-inositol [Golgi membrane] → diglyceride [Golgi membrane] + inositol-P-ceramide A-(C24) [Golgi apparatus] | several | 4.6.1.13 | YALI1_E19647g [YALI1E19647g] | - Closed in the default model.
R1830: IPC synthase | ceramide-1-(C26) [Golgi apparatus] + 1-phosphatidyl-1D-myo-inositol [Golgi membrane] → diglyceride [Golgi membrane] + inositol-P-ceramide A-(C26) [Golgi apparatus] | several | 4.6.1.13 | YALI1_E19647g [YALI1E19647g] | - Closed in the default model.
R1831: IPC synthase | ceramide-2-(C24) [Golgi apparatus] + 1-phosphatidyl-1D-myo-inositol [Golgi membrane] → diglyceride [Golgi membrane] + inositol-P-ceramide B-(C24) [Golgi apparatus] | several | 4.6.1.13 | YALI1_E19647g [YALI1E19647g] | - Closed in the default model.
R1832: IPC synthase | ceramide-2-(C26) [Golgi apparatus] + 1-phosphatidyl-1D-myo-inositol [Golgi membrane] → diglyceride [Golgi membrane] + inositol-P-ceramide B-(C26) [Golgi apparatus] | several | 4.6.1.13 | YALI1_E19647g [YALI1E19647g] | - Closed in the default model.
R1833: IPC synthase | ceramide-4-(C24) [Golgi apparatus] + 1-phosphatidyl-1D-myo-inositol [Golgi membrane] → diglyceride [Golgi membrane] + inositol-P-ceramide D-(C24) [Golgi apparatus] | several | 4.6.1.13 | YALI1_E19647g [YALI1E19647g] | - Closed in the default model.
R1834: IPC synthase | ceramide-4-(C26) [Golgi apparatus] + 1-phosphatidyl-1D-myo-inositol [Golgi membrane] → diglyceride [Golgi membrane] + inositol-P-ceramide D-(C26) [Golgi apparatus] | several | 4.6.1.13 | YALI1_E19647g [YALI1E19647g] | - Closed in the default model.
R1837: phosphatidylinositol 4-kinase | ATP + 1-phosphatidyl-1D-myo-inositol → H+_p+1 + ADP + 1-phosphatidyl-1D-myo-inositol 4-phosphate | Golgi membrane | 2.7.1.67 | YALI1_B03719g [YALI1B03719g] or YALI1_E18242g [YALI1E18242g] | -
R1751: PI 4-P phosphatase | H2O + 1-phosphatidyl-1D-myo-inositol 4-phosphate → phosphate + 1-phosphatidyl-1D-myo-inositol | Golgi membrane | - | YALI1_D07665g [YALI1D07665g] | -
R1753: PI 3,5-P2 phosphatase | H2O + 1-phosphatidyl-1D-myo-inositol 3,5-bisphosphate → phosphate + 1-phosphatidyl-1D-myo-inositol 3-phosphate | cytoplasm | 3.1.3.36 | YALI1_D08205g [YALI1D08205g] | -
R1745: PI 3-P phosphatase | H2O + 1-phosphatidyl-1D-myo-inositol 3-phosphate → phosphate + 1-phosphatidyl-1D-myo-inositol | cytoplasm | 3.1.3.36 | YALI1_D08205g [YALI1D08205g] or COBRAProtein918 [YALI1E28097g] | -
R2171: 1-Phosphatidyl-D-myo-inositol inositolphosphohydrolase | 100 H2O + 1-phosphatidyl-1D-myo-inositol → 100 H+_p+1 + 100 1D-myo-inositol 1-phosphate + 1,2-Diacyl-sn-glycerol | cytoplasm | 4.6.1.13, 3.1.4.11, 3.1.4.3 | YALI1_D13510g [YALI1D13510g] | -
R1755: PI 4,5-P2 phosphatase | H2O + 1-phosphatidyl-1D-myo-inositol 4,5-bisphosphate → phosphate + 1-phosphatidyl-1D-myo-inositol 4-phosphate | cytoplasm | 3.1.3.36 | YALI1_D08205g [YALI1D08205g] | -
R1749: PI 4-P phosphatase | H2O + 1-phosphatidyl-1D-myo-inositol 4-phosphate → phosphate + 1-phosphatidyl-1D-myo-inositol | cytoplasm | 3.1.3.36 | YALI1_D08205g [YALI1D08205g] | -
R1756: PI 4,5-P2 phosphatase | H2O + 1-phosphatidyl-1D-myo-inositol 4,5-bisphosphate → phosphate + 1-phosphatidyl-1D-myo-inositol 4-phosphate | endosomal membrane | - | YALI1_F16045g [YALI1F16045g] | -
R1750: PI 4-P phosphatase | H2O + 1-phosphatidyl-1D-myo-inositol 4-phosphate → phosphate + 1-phosphatidyl-1D-myo-inositol | endosomal membrane | - | YALI1_D07665g [YALI1D07665g] | -
R1838: phosphatidylinositol 4-kinase | ATP + 1-phosphatidyl-1D-myo-inositol → H+_p+1 + ADP + 1-phosphatidyl-1D-myo-inositol 4-phosphate | nucleus | 2.7.1.67 | YALI1_B03719g [YALI1B03719g] | -
R1840: phosphatidylinositol-4-phosphate 5-kinase | ATP + 1-phosphatidyl-1D-myo-inositol 4-phosphate → H+_p+1 + ADP + 1-phosphatidyl-1D-myo-inositol 4,5-bisphosphate | nucleus | 2.7.1.68 | YALI1_F30903g [YALI1F30903g] | -
R1741: PI 4,5-P2 phospholipase C | H2O + 1-phosphatidyl-1D-myo-inositol 4,5-bisphosphate → H+_p+1 + 1D-myo-inositol 1,4,5-trisphosphate + diglyceride | nucleus | 3.1.4.11 | YALI1_C05570g [YALI1C05570g] | -
R422: inositol-1,3,4,5,6-pentakisphosphate 2-kinase | ATP + H+_p+1 + myo-inositol 1,3,4,5,6-pentakisphosphate → ADP + myo-inositol hexakisphosphate | nucleus | 2.7.1.158 | COBRAProtein446 [YALI1E08530g] | -
R423: inositol-1,3,4,5-triphosphate 6-kinase, nucleus | ATP + H+_p+1 + 1D-myo-inositol 1,3,4,5-tetrakisphosphate → myo-inositol 1,3,4,5,6-pentakisphosphate + ADP | nucleus | 2.7.-.- | YALI1_B14978g [YALI1B14978g] | -
R424: inositol-1,4,5,6- tetrakisphosphate 3-kinase, nucleus | ATP + H+_p+1 + 1D-myo-inositol 1,4,5,6-tetrakisphosphate → myo-inositol 1,3,4,5,6-pentakisphosphate + ADP | nucleus | 2.7.1.151, 2.7.-.- | YALI1_B14978g [YALI1B14978g] | -
R425: inositol-1,4,5-triphosphate 6-kinase, nucleus | ATP + 1D-myo-inositol 1,4,5-trisphosphate → 8 H+_p+1 + ADP + 1D-myo-inositol 1,4,5,6-tetrakisphosphate | nucleus | 2.7.1.151, 2.7.-.- | YALI1_B14978g [YALI1B14978g] | -
R426: inositol-1,4,5-trisphosphate 3-kinase, nucleus | ATP + 1D-myo-inositol 1,4,5-trisphosphate → 8 H+_p+1 + ADP + 1D-myo-inositol 1,3,4,5-tetrakisphosphate | nucleus | 2.7.1.127, 2.7.-.- | YALI1_B14978g [YALI1B14978g] | -
R2045: Reaction | sn-glycero-3-phosphocholine + fatty acid → 1-acylglycerophosphocholine | extracellular | 3.1.1.5 | YALI1_F25649g [YALI1F25649g] or YALI1_F18979g [YALI1F18979g] or YALI1_E19263g [YALI1E19263g] or YALI1_D10495g [YALI1D10495g] or COBRAProtein910 [YALI1B02733g] | -
R2046: Reaction | GDP-alpha-D-mannose + inositol-P-ceramide B' (C24) ⇌ mannosylinositol phosphorylceramide B' (C24) | Golgi apparatus | - | COBRAProtein989 [YALIUNK4] | -
R8: 1-phosphatidylinositol-3-phosphate 5-kinase | 1-phosphatidyl-1D-myo-inositol 3-phosphate + ATP → 1-phosphatidyl-1D-myo-inositol 3,5-bisphosphate + ADP + H+_p+1 | endosome | 2.7.1.150, 2.7.1.68 | YALI1_F30903g [YALI1F30903g] | -
R1752: PI 3,5-P2 phosphatase | 1-phosphatidyl-1D-myo-inositol 3,5-bisphosphate + H2O → 1-phosphatidyl-1D-myo-inositol 3-phosphate + phosphate | endosome | 3.1.3.36 | YALI1_D08205g [YALI1D08205g] | -
R1744: PI 3-P phosphatase | 1-phosphatidyl-1D-myo-inositol 3-phosphate + H2O → phosphate + 1-phosphatidyl-1D-myo-inositol | endosome | 3.1.3.36 | YALI1_D08205g [YALI1D08205g] | -
R1717: phosphatidylinositol 4-kinase | ATP + 1-phosphatidyl-1D-myo-inositol → ADP + H+_p+1 + 1-phosphatidyl-1D-myo-inositol 4-phosphate | endosome | 2.7.1.67 | YALI1_E33150g [YALI1E33150g] or COBRAProtein899 [YALI1A02974g] | -
R1718: phosphatidylinositol-4-phosphate 5-kinase | ATP + 1-phosphatidyl-1D-myo-inositol 4-phosphate → ADP + H+_p+1 + 1-phosphatidyl-1D-myo-inositol 4,5-bisphosphate | endosome | 2.7.1.68 | YALI1_F30903g [YALI1F30903g] | -
R1754: PI 4,5-P2 phosphatase | H2O + 1-phosphatidyl-1D-myo-inositol 4,5-bisphosphate → phosphate + 1-phosphatidyl-1D-myo-inositol 4-phosphate | endosome | 3.1.3.36 | YALI1_D08205g [YALI1D08205g] | -
R1748: PI 4-P phosphatase | H2O + 1-phosphatidyl-1D-myo-inositol 4-phosphate → phosphate + 1-phosphatidyl-1D-myo-inositol | endosome | 3.1.3.36 | YALI1_D08205g [YALI1D08205g] | -
R1738: PI phospholipase B | H2O + 1-phosphatidyl-1D-myo-inositol → H+_p+1 + fatty acid + 1-acylglycerophosphoinositol | endosome | 3.1.1.5 | YALI1_E19263g [YALI1E19263g] or YALI1_D10495g [YALI1D10495g] or COBRAProtein910 [YALI1B02733g] or COBRAProtein913 [YALI1E26513g] | -

Genes: YALI1_E34425g, YALI1_F30903g, YALI1_B17927g, COBRAProtein53, YALI1_F18897g, COBRAProtein446, YALI1_B14978g, YALI1_D05440g, YALI1_B05798g, YALI1_F13097g, COBRAProtein584, COBRAProtein899, YALI1_E33150g, YALI1_F04157g, YALI1_E19263g, YALI1_D10495g, COBRAProtein910, COBRAProtein913, YALI1_C05570g, YALI1_D08205g, COBRAProtein918, YALI1_D07665g, YALI1_F16045g, YALI1_E39248g, YALI1_B29562g, YALI1_E19647g, YALI1_B03719g, YALI1_E18242g, YALI1_F25649g, YALI1_F18979g, COBRAProtein989, COBRAProtein990, YALI1_D13510g